Inorganic Ion Transport and Metabolism in Desulfovibrio piger
Subsystem of EMBL GEMs Desulfovibrio piger, a genome-scale metabolic model of Desulfovibrio piger. It holds 30 reactions and 23 genes.
The model file names no subsystems; reactions are grouped by the subsystem or pathway that their identifiers have in BiGG, VMH, KEGG or MetaCyc, so a group may be only a fragment of its pathway.

1. Calcium (Ca+2) transport out via proton antiport (periplasm) (CA2t3pp)
   Calcium [cytosol] + H+ [periplasm] -> H+ [cytosol] + Calcium [periplasm]

2. Chloride transport out via proton antiport (2:1) (periplasm) (CLt3_2pp)
   H+ [cytosol] + 2 Chloride [periplasm] -> 2 Chloride [cytosol] + H+ [periplasm]
   Genes: WP_072335274.1

3. Fe-enterobactin transport via ABC system (periplasm) (FEENTERabcpp), EC 3.6.3.34
   ATP [cytosol] + H2O [cytosol] + Fe-enterobactin [periplasm] -> ADP [cytosol] + Fe-enterobactin [cytosol] + H+ [cytosol] + Phosphate [cytosol]

4. Fe-enterobactin reduction (Fe(III)-unloading) (FEENTERR1)
   Flavin adenine dinucleotide reduced + 2 Fe-enterobactin -> 2 Enterochelin + Flavin adenine dinucleotide oxidized + 2 Fe2+ + 2 H+  (cytosol)

5. Iron (Fe+2) transport out via proton antiport (periplasm) (FE2t3pp)
   Fe2+ [cytosol] + H+ [periplasm] -> H+ [cytosol] + Fe2+ [periplasm]
   Genes: WP_083575273.1

6. Iron (+2) transport in via permease (no H+) (FE2tpp)
   Fe2+ [periplasm] -> Fe2+ [cytosol]
   Genes: WP_072336688.1

7. Enterochelin transport (secretion periplasm) (FEENTERtex)
   Enterochelin [periplasm] + H+ [periplasm] -> H+ [cytosol] + Enterochelin [extracellular space]
   Genes: WP_072333462.1

8. Magnesium (Mg+2) ABC transporter (ubtake, periplasm) (MG2uabcpp), EC 3.6.3.2
   ATP [cytosol] + H2O [cytosol] + Magnesium [periplasm] -> ADP [cytosol] + H+ [cytosol] + Magnesium [cytosol] + Phosphate [cytosol]
   Genes: WP_072335389.1

9. Sodium transport out via proton antiport (cytoplasm to periplasm) (NAt3pp)
   Sodium [cytosol] + H+ [periplasm] -> H+ [cytosol] + Sodium [periplasm]
   Genes: WP_072337093.1

10. Ammonia reversible transport (periplasm) (NH4tpp)
   Ammonium [periplasm] <-> Ammonium [cytosol]
   Genes: none (spontaneous)

11. Phosphate reversible transport via symport (periplasm) (PIt2rpp)
   H+ [periplasm] + Phosphate [periplasm] <-> H+ [cytosol] + Phosphate [cytosol]
   Genes: WP_072336810.1

12. Salmochelin S4 Fe III transport via ABC system periplasm (SALCHS4FEabcpp)
   ATP [cytosol] + H2O [cytosol] + Salmochelin-S4-Fe-III [periplasm] -> ADP [cytosol] + H+ [cytosol] + Phosphate [cytosol] + Salmochelin-S4-Fe-III [cytosol]

13. Salmochelin S4 Fe III reduction Fe III unloading (SALCHS4FER1)
   Flavin adenine dinucleotide reduced + 2 Salmochelin-S4-Fe-III -> Flavin adenine dinucleotide oxidized + 2 Fe2+ + 2 H+ + 2 Salmochelin-S4  (cytosol)

14. Salmochelin S4 transport secretion periplasm (SALCHS4tex)
   H+ [periplasm] + Salmochelin-S4 [periplasm] -> H+ [cytosol] + Salmochelin-S4 [extracellular space]

15. Sulfate transport in via proton symport (periplasm to cytoplasm) (SO4t2pp)
   H+ [periplasm] + Sulfate [periplasm] -> H+ [cytosol] + Sulfate [cytosol]

16. Cadmium (Cd+2) transport out via proton antiport (periplasm) (CD2t3pp)
   Cadmium [cytosol] + H+ [periplasm] -> H+ [cytosol] + Cadmium [periplasm]
   Genes: WP_083575273.1

17. Cadmium (+2) transport in via permease (no H+) (CD2tpp)
   Cadmium [periplasm] -> Cadmium [cytosol]
   Genes: WP_072336688.1

18. Cobalt II transport via ABC system periplasm I (Cobalt2abcppI)
   ATP [cytosol] + H2O [cytosol] + Co2+ [periplasm] -> ADP [cytosol] + Co2+ [cytosol] + H+ [cytosol] + Phosphate [cytosol]
   Genes: WP_072333578.1 and WP_072333581.1 and WP_072333587.1

19. Cobalt (Co+2) transport out via proton antiport (periplasm) (COBALT2t3pp)
   Co2+ [cytosol] + H+ [periplasm] -> H+ [cytosol] + Co2+ [periplasm]
   Genes: WP_083575273.1

20. Cobalt transport in via permease (no H+) (COBALT2tpp)
   Co2+ [periplasm] -> Co2+ [cytosol]
   Genes: WP_072336688.1

21. Copper (Cu+2) ABC transporter (periplasm) (CU2abcpp), EC 3.6.3.4
   ATP [cytosol] + Cu2+ [cytosol] + H2O [cytosol] -> ADP [cytosol] + H+ [cytosol] + Phosphate [cytosol] + Cu2+ [periplasm]
   Genes: WP_072336667.1

22. Copper transport in via permease (no H+) (CU2tpp)
   Cu2+ [periplasm] -> Cu2+ [cytosol]
   Genes: WP_072336688.1

23. Potassium transport in via proton symport (periplasm) (Kt2pp)
   H+ [periplasm] + Potassium [periplasm] -> H+ [cytosol] + Potassium [cytosol]
   Genes: WP_072337533.1 or (WP_072333496.1 and WP_072334623.1 and WP_072334626.1)

24. Potassium transport out via proton antiport (periplasm) (Kt3pp)
   Potassium [cytosol] + H+ [periplasm] -> H+ [cytosol] + Potassium [periplasm]
   Genes: WP_072332667.1 or WP_072337093.1 or WP_083575342.1

25. Manganese (Mn+2) transport out via proton antiport (periplasm) (MN2t3pp)
   Mn2+ [cytosol] + H+ [periplasm] -> H+ [cytosol] + Mn2+ [periplasm]
   Genes: WP_083575273.1

26. Manganese transport in via permease (no H+) (MN2tpp)
   Mn2+ [periplasm] -> Mn2+ [cytosol]
   Genes: WP_072336688.1

27. Nickle (Ni+2) transport out via proton antiport (periplasm) (NI2t3pp)
   Nickel [cytosol] + H+ [periplasm] -> H+ [cytosol] + Nickel [periplasm]
   Genes: WP_083575273.1

28. Nickel transport via ABC system (uptake, periplasm) (NI2uabcpp), EC 3.6.3.24
   ATP [cytosol] + H2O [cytosol] + Nickel [periplasm] -> ADP [cytosol] + H+ [cytosol] + Nickel [cytosol] + Phosphate [cytosol]
   Genes: (WP_072333578.1 and WP_072333581.1 and WP_072333587.1) or (WP_072332309.1 and WP_072332319.1 and WP_072337248.1 and WP_072337752.1 and WP_072337754.1) or (WP_072332319.1 and WP_072337248.1 and WP_072337249.1 and WP_072337752.1 and WP_072337754.1)

29. Zinc (Zn+2) transport out via proton antiport (periplasm) (ZN2t3pp)
   Zinc [cytosol] + H+ [periplasm] -> H+ [cytosol] + Zinc [periplasm]
   Genes: WP_083575273.1

30. Zinc transport in via permease (no H+) (ZN2tpp)
   Zinc [periplasm] -> Zinc [cytosol]
   Genes: WP_072336688.1